Peptidoglycan biosynthesis in an organism or community that the file does not name
Subsystem of Pseudomonas_SEED_model (YongNie-PKU/GSMM-models), a genome-scale metabolic model of an organism or community that the file does not name. It holds 7 reactions and 5 genes.
The model file names no subsystems; reactions are grouped by the subsystem or pathway that their identifiers have in BiGG, VMH, KEGG or MetaCyc, so a group may be only a fragment of its pathway.

reaction | equation | compartment | EC | gene rule | PMID
rxn02009_c0: UDP N acetylmuramoyl L alanyl D glutamate L lysine gamma ligase ADP forming | ATP + L-Lysine + UDP-N-acetylmuramoyl-L-alanyl-D-glutamate ⇌ ADP + Phosphate + H+ + UDP-N-acetylmuramoyl-L-alanyl-D-glutamyl-L-lysine | cytosol_0 | 6.3.2.7 | ENSB:fUgfXCcmVtNHYa_ | -
rxn03901_c0: Undecaprenyl-diphosphate phosphohydrolase | H2O + Bactoprenyl diphosphate → Phosphate + 2 H+ + Undecaprenylphosphate | cytosol_0 | 3.6.1.27 | ENSB:ThS5o6NCg5jd8rk | -
rxn03903_c0: UDPMurAcoyl L Ala D gamma Glu L Lys D Ala D Ala undecaprenyl phosphate phospho N acetylmuramoyl pentapeptide transferase | Undecaprenylphosphate + UDPMurAc(oyl-L-Ala-D-gamma-Glu-L-Lys-D-Ala-D-Ala) ⇌ UMP + MurAc(oyl-L-Ala-D-gamma-Glu-L-Lys-D-Ala-D-Ala)-diphospho- undecaprenol | cytosol_0 | 2.7.8.13 | ENSB:_f_aZR6OzF27_WL | -
rxn03904_c0: UDP N acetylmuramoyl L alanyl gamma D glutamyl meso 2 6 diaminopimeloyl D alanyl D alanine undecaprenyl phosphate phospho N acetylmuramoyl pentapeptide transferase | Undecaprenylphosphate + UDP-N-acetylmuramoyl-L-alanyl-D-glutamyl-6-carboxy-L-lysyl-D-alanyl- D-alanine ⇌ UMP + Undecaprenyl-diphospho-N-acetylmuramoyl-L-alanyl-D-glutamyl-meso-2-6-diaminopimeloyl-D-alanyl-D-alanine | cytosol_0 | 2.7.8.13 | ENSB:_f_aZR6OzF27_WL | -
rxn03408_c0: UDP N acetyl D glucosamine undecaprenyl diphospho N acetylmuramoyl L alanyl gamma D glutamyl meso 2 6 diaminopimeloyl D alanyl D alanine 4 beta N acetylglucosaminlytransferase | UDP-N-acetylglucosamine + Undecaprenyl-diphospho-N-acetylmuramoyl-L-alanyl-D-glutamyl-meso-2-6-diaminopimeloyl-D-alanyl-D-alanine ⇌ UDP + Undecaprenyl-diphospho-N-acetylmuramoyl--N-acetylglucosamine-L-ala-D-glu-meso-2-6-diaminopimeloyl-D-ala-D-ala | cytosol_0 | 2.4.1.227 | ENSB:f80DmQo2tYW_-6m | -
rxn03933_c0: UDP N acetyl D glucosamine N acetyl alpha D muramyloyl L Ala gamma D Glu L Lys D Ala D Ala diphosphoundecaprenol 4 beta N acetylglucosaminlytransferase | UDP-N-acetylglucosamine + MurAc(oyl-L-Ala-D-gamma-Glu-L-Lys-D-Ala-D-Ala)-diphospho- undecaprenol ⇌ UDP + Undecaprenyl-diphospho-N-acetylmuramoyl-(N-acetylglucosamine)-L-alanyl-gamma-D-glutamyl-L-lysyl-D-alanyl-D-alanine | cytosol_0 | 2.4.1.227 | ENSB:f80DmQo2tYW_-6m | -
rxn03407_c0: Undecaprenyl diphospho N acetylmuramoyl N acetylglucosamine L alanyl gamma D glutamyl L lysyl D alanyl D alanine ammonia ligase ADP forming | ATP + NH3 + Undecaprenyl-diphospho-N-acetylmuramoyl-(N-acetylglucosamine)-L-alanyl-gamma-D-glutamyl-L-lysyl-D-alanyl-D-alanine → ADP + Phosphate + H+ + Undecaprenyl-diphospho-N-acetylmuramoyl-(N-acetylglucosamine)-L-alanyl-D-isoglutaminyl-L-lysyl-D-alanyl-D-alanine | cytosol_0 | 6.3.5.- | ENSB:o0qrxqvBuT4aXSV | -

Genes: ENSB:f80DmQo2tYW_-6m, ENSB:_f_aZR6OzF27_WL, ENSB:fUgfXCcmVtNHYa_, ENSB:o0qrxqvBuT4aXSV, ENSB:ThS5o6NCg5jd8rk